KBase model GCF_000230895.2: Oxidative Phosphorylation
Organism: Mycolicibacterium rhodesiae NBB3
18 reactions and 37 genes.
The model file names no subsystems; reactions are grouped by the subsystem or pathway that their identifiers have in BiGG, VMH, KEGG or MetaCyc, so a group may be only a fragment of its pathway.

1. hydrogenase (ubiquinone-8: 2 protons) (rxn10118_c0), EC 1.18.99.1
   2 H+ [cytosol] + H2 [cytosol] + Ubiquinone-8 [cytosol] => 2 H+ [extracellular space] + Ubiquinol-8 [cytosol]
   Genes: (MYCRHN_RS27360 and MYCRHN_RS27355) or (MYCRHN_RS09265 and MYCRHN_RS22310)

2. succinate dehyrdogenase (rxn10126_c0)
   FADH2 + Ubiquinone-8 => FAD + H+ + Ubiquinol-8  (cytosol)
   Genes: (MYCRHN_RS02455 and MYCRHN_RS02460 and MYCRHN_RS07215 and MYCRHN_RS00870 and MYCRHN_RS00865 and MYCRHN_RS15345 and MYCRHN_RS07220) or MYCRHN_RS02445 or MYCRHN_RS02450

3. NAD(P) transhydrogenase (rxn10125_c0), EC 1.6.1.1
   NADH [cytosol] + NADP [cytosol] + 2 H+ [extracellular space] <=> NAD [cytosol] + NADPH [cytosol] + 2 H+ [cytosol]
   Genes: (MYCRHN_RS07860 and MYCRHN_RS07855) or MYCRHN_RS27220

4. lactate oxidation (rxn08792_c0), EC 1.1.2.3
   L-Lactate + Ubiquinone-8 => Pyruvate + Ubiquinol-8  (cytosol)
   Genes: MYCRHN_RS23695

5. Nitrate reductase (Ubiquinol-8) (rxn10120_c0), EC 1.7.99.4
   2 H+ [cytosol] + Nitrate [cytosol] + Ubiquinol-8 [cytosol] => H2O [cytosol] + 2 H+ [extracellular space] + Nitrite [cytosol] + Ubiquinone-8 [cytosol]
   Genes: MYCRHN_RS25340 or (MYCRHN_RS29425 and MYCRHN_RS29420 and MYCRHN_RS29415 and MYCRHN_RS29410)

6. Nitrate reductase (Menaquinol-8) (rxn10121_c0)
   2 H+ [cytosol] + Nitrate [cytosol] + Menaquinol 8 [cytosol] <=> H2O [cytosol] + 2 H+ [extracellular space] + Nitrite [cytosol] + Menaquinone 8 [cytosol]
   Genes: MYCRHN_RS07190 or MYCRHN_RS25340 or (MYCRHN_RS29425 and MYCRHN_RS29420 and MYCRHN_RS29415 and MYCRHN_RS29410)

7. Trimethylamine N-oxide reductase (menaquinol 8) (rxn09313_c0)
   H+ + (CH3)3NO + Menaquinol 8 <=> H2O + (CH3)3N + Menaquinone 8  (cytosol)
   Genes: MYCRHN_RS14410 and MYCRHN_RS31230

8. Trimethylamine N-oxide reductase (demethylmenaquinol 8) (rxn09315_c0)
   H+ + (CH3)3NO + 2-Demethylmenaquinol 8 <=> H2O + (CH3)3N + 2-Demethylmenaquinone 8  (cytosol)
   Genes: MYCRHN_RS14410 and MYCRHN_RS31230

9. quinone reductase (rxn08976_c0), EC 1.6.5.2, 1.6.5.3
   NADH + H+ + 2-Demethylmenaquinone 8 => NAD + 2-Demethylmenaquinol 8  (cytosol)
   Genes: MYCRHN_RS16515 and MYCRHN_RS08515 and MYCRHN_RS16505 and MYCRHN_RS29790 and MYCRHN_RS30115 and MYCRHN_RS23575 and MYCRHN_RS23255

10. NADH dehydrogenase (demethylmenaquinone-8 & 2.8 protons) (rxn10124_c0), EC 1.6.5.3
   NADH [cytosol] + 3.8 H+ [cytosol] + 2-Demethylmenaquinone 8 [cytosol] <=> NAD [cytosol] + 2.8 H+ [extracellular space] + 2-Demethylmenaquinol 8 [cytosol]
   Genes: MYCRHN_RS19530

11. Dimethyl sulfoxide reductase (Demethylmenaquinol 8) (rxn08356_c0)
   DMSO + 2-Demethylmenaquinol 8 <=> H2O + Methyl sulfide + 2-Demethylmenaquinone 8  (cytosol)
   Genes: MYCRHN_RS14410 and MYCRHN_RS31230

12. Dimethyl sulfoxide reductase (Menaquinol 8) (rxn08354_c0)
   DMSO + Menaquinol 8 <=> H2O + Methyl sulfide + Menaquinone 8  (cytosol)
   Genes: MYCRHN_RS14410 and MYCRHN_RS31230

13. NADH dehydrogenase (menaquinone-8 & 0 protons) (rxn08971_c0), EC 1.6.5.3
   NADH + H+ + Menaquinone 8 => NAD + Menaquinol 8  (cytosol)
   Genes: MYCRHN_RS16515 and MYCRHN_RS08515 and MYCRHN_RS16505 and MYCRHN_RS29790 and MYCRHN_RS30115 and MYCRHN_RS23575 and MYCRHN_RS23255

14. cytochrome oxidase bd (menaquinol-8: 2 protons) (rxn10806_c0)
   0.5 O2 [cytosol] + 2 H+ [cytosol] + Menaquinol 8 [cytosol] => H2O [cytosol] + 2 H+ [extracellular space] + Menaquinone 8 [cytosol]
   Genes: MYCRHN_RS21970 or MYCRHN_RS22310 or MYCRHN_RS21975 or MYCRHN_RS22305 or MYCRHN_RS02445 or MYCRHN_RS00875

15. NADH dehydrogenase (menaquinone-8 & 2 protons) (rxn10123_c0), EC 1.6.5.3
   NADH [cytosol] + 3 H+ [cytosol] + Menaquinone 8 [cytosol] => NAD [cytosol] + 2 H+ [extracellular space] + Menaquinol 8 [cytosol]
   Genes: MYCRHN_RS19530

16. L-Lactate dehydrogenase (menaquinone) (rxn08793_c0), EC 1.1.2.3
   L-Lactate + Menaquinone 8 => Pyruvate + Menaquinol 8  (cytosol)
   Genes: MYCRHN_RS23695

17. Hydrogenase (menaquinone8: 2 protons) (rxn10119_c0), EC 1.18.99.1
   2 H+ [cytosol] + H2 [cytosol] + Menaquinone 8 [cytosol] => 2 H+ [extracellular space] + Menaquinol 8 [cytosol]
   Genes: MYCRHN_RS27360 and MYCRHN_RS27355

18. Hydrogenase (Demethylmenaquinone-8: 2 protons) (rxn10117_c0), EC 1.18.99.1
   2 H+ [cytosol] + H2 [cytosol] + 2-Demethylmenaquinone 8 [cytosol] => 2 H+ [extracellular space] + 2-Demethylmenaquinol 8 [cytosol]
   Genes: MYCRHN_RS27360 and MYCRHN_RS27355